Pathway: Biosynthesis of nucleotide sugars - Procambarus clarkii (red swamp crayfish)
KEGG pathway pcla01250
Organism: Procambarus clarkii (red swamp crayfish) (Eukaryotes > Animals > other Arthropods > Crustaceans)
The steps and any description are KEGG's general ones. This genome's genes are matched to them by orthology.
Class: Pathway map

[UDP-GlcNAc biosynthesis, eukaryotes, Fru-6P => UDP-GlcNAc (module M00892, complete in this genome)]
1) D-Fructose 6-phosphate => D-Glucosamine 6-phosphate. L-Glutamine + D-Fructose 6-phosphate <=> L-Glutamate + D-Glucosamine 6-phosphate (R00768, EC 2.6.1.16). Catalysed by glutamine---fructose-6-phosphate transaminase (isomerizing): 123755787.
2) D-Glucosamine 6-phosphate => N-Acetyl-D-glucosamine 6-phosphate. Acetyl-CoA + D-Glucosamine 6-phosphate <=> CoA + N-Acetyl-D-glucosamine 6-phosphate (R02058, EC 2.3.1.4). Catalysed by glucosamine-phosphate N-acetyltransferase: Gnpnat (123770563).
3) N-Acetyl-D-glucosamine 6-phosphate <=> N-Acetyl-alpha-D-glucosamine 1-phosphate (R08193, EC 5.4.2.3). Catalysed by phosphoacetylglucosamine mutase: nst (123768745).
4) N-Acetyl-alpha-D-glucosamine 1-phosphate => UDP-N-acetyl-alpha-D-glucosamine. UTP + N-Acetyl-alpha-D-glucosamine 1-phosphate <=> Diphosphate + UDP-N-acetyl-alpha-D-glucosamine (R00416, EC 2.7.7.23). Catalysed by UDP-N-acetylglucosamine/UDP-N-acetylgalactosamine diphosphorylase: mmy (123772444).

[UDP-Glc biosynthesis, Glc => UDP-Glc (module M00549, complete in this genome)]
1) alpha-D-Glucose => alpha-D-Glucose 6-phosphate. ATP + alpha-D-Glucose <=> ADP + alpha-D-Glucose 6-phosphate (R01786, EC 2.7.1.1). Catalysed by hexokinase: 123769781, Hex-A (123773392).
2) alpha-D-Glucose 6-phosphate => D-Glucose 1-phosphate. D-Glucose 1-phosphate <=> alpha-D-Glucose 6-phosphate (R00959, EC 5.4.2.2). Catalysed by phosphoglucomutase: Pgm1 (123766138); phosphoglucomutase / phosphopentomutase: 123752156.
3) D-Glucose 1-phosphate => UDP-glucose. UTP + D-Glucose 1-phosphate <=> Diphosphate + UDP-glucose (R00289, EC 2.7.7.9). Catalysed by UTP--glucose-1-phosphate uridylyltransferase: 123745282.

[GDP-Man biosynthesis, Man => GDP-Man (module M01015, complete in this genome)]
1) D-Mannose => D-Mannose 6-phosphate. ATP + D-Mannose <=> ADP + D-Mannose 6-phosphate (R01326, EC 2.7.1.1). Catalysed by hexokinase: 123769781, Hex-A.
2) D-Mannose 6-phosphate <=> D-Mannose 1-phosphate (R01818, EC 5.4.2.8). Catalysed by phosphomannomutase: Pmm2 (123745850).
3) D-Mannose 1-phosphate => GDP-mannose. GTP + D-Mannose 1-phosphate <=> Diphosphate + GDP-mannose (R00885, EC 2.7.7.13). Catalysed by mannose-1-phosphate guanylyltransferase: Gmppa (123763780).

[UDP-Gal biosynthesis, Gal => UDP-Gal (module M00554, complete in this genome)]
1) alpha-D-Galactose => alpha-D-Galactose 1-phosphate. ATP + alpha-D-Galactose <=> ADP + alpha-D-Galactose 1-phosphate (R01092, EC 2.7.1.6). Catalysed by galactokinase: 123774065.
2) alpha-D-Galactose 1-phosphate => UDP-alpha-D-galactose. UDP-glucose + alpha-D-Galactose 1-phosphate <=> D-Glucose 1-phosphate + UDP-alpha-D-galactose (R00955, EC 2.7.7.12). Catalysed by UDPglucose--hexose-1-phosphate uridylyltransferase: Galt (123745683).

[GDP-L-Fuc biosynthesis, GDP-Man => GDP-L-Fuc (module M01016, complete in this genome)]
1) GDP-mannose => GDP-4-dehydro-6-deoxy-D-mannose. GDP-mannose <=> GDP-4-dehydro-6-deoxy-D-mannose + H2O (R00888, EC 4.2.1.47). Catalysed by GDPmannose 4,6-dehydratase: Gmd (123747290).
2) GDP-4-dehydro-6-deoxy-D-mannose => GDP-L-fucose. GDP-L-fucose + NADP+ <=> GDP-4-dehydro-6-deoxy-D-mannose + NADPH + H+ (R05692, EC 1.1.1.271). Catalysed by GDP-L-fucose synthase: Gmer (123764052).

[GDP-L-Fuc biosynthesis, L-Fuc => GDP-L-Fuc (module M01001, complete in this genome)]
1) L-Fucose => L-Fucose 1-phosphate. ATP + L-Fucose <=> ADP + L-Fucose 1-phosphate (R03161, EC 2.7.1.52). Catalysed by fucokinase: 123770624.
2) L-Fucose 1-phosphate => GDP-L-fucose. GTP + L-Fucose 1-phosphate <=> Diphosphate + GDP-L-fucose (R01951, EC 2.7.7.30). Catalysed by fucose-1-phosphate guanylyltransferase: 123761756.

[UDP-Xyl/L-Ara biosynthesis, UDP-Glc => UDP-Xyl => UDP-L-Ala (module M00997, partly present)]
1) UDP-glucose => UDP-glucuronate. UDP-glucose + H2O + 2 NAD+ <=> UDP-glucuronate + 2 NADH + 2 H+ (R00286, EC 1.1.1.22). Catalysed by UDPglucose 6-dehydrogenase: sgl (123763983).
2) UDP-glucuronate => UDP-D-xylose. UDP-glucuronate <=> UDP-D-xylose + CO2 (R01384, EC 4.1.1.35). Catalysed by UDP-glucuronate decarboxylase: 123774591.
3) UDP-D-xylose <=> UDP-L-arabinose. Reaction R01473. No gene is listed for this step.

[UDP-GlcA biosynthesis, myo-inositol => GlcA => UDP-GlcA (module M00994, partly present)]
1) myo-Inositol => D-Glucuronate. myo-Inositol + Oxygen <=> D-Glucuronate + H2O (R01184, EC 1.13.99.1). Catalysed by inositol oxygenase: Miox (123765027).
2) D-Glucuronate => D-Glucuronate 1-phosphate. ATP + D-Glucuronate <=> ADP + D-Glucuronate 1-phosphate (R01476, EC 2.7.1.43). Catalysed by glucuronokinase: 123745655.
3) D-Glucuronate 1-phosphate => UDP-glucuronate. Reaction R01381. No gene is listed for this step.

[Further reactions]
- N-Acetyl-D-mannosamine 6-phosphate => N-Acetylneuraminate 9-phosphate. N-Acetylneuraminate 9-phosphate + Orthophosphate <=> N-Acetyl-D-mannosamine 6-phosphate + Phosphoenolpyruvate + H2O (R04435, EC 2.5.1.56, 2.5.1.57). Catalysed by sialic acid synthase: NANS (123769285).
- N-Acetylneuraminate <=> CMP-N-acetylneuraminate. CTP + N-Acetylneuraminate <=> Diphosphate + CMP-N-acetylneuraminate (R01117, EC 2.7.7.43). Catalysed by N-acylneuraminate/3-deoxy-D-glycero-D-galacto-nononate cytidylyltransferase: Csas (123763938).
- dTDP-glucose => dTDP-4-oxo-6-deoxy-D-glucose. dTDP-glucose <=> dTDP-4-oxo-6-deoxy-D-glucose + H2O (R06513, EC 4.2.1.46). Catalysed by dTDP-glucose 4,6-dehydratase: 138362251.
- CDP-4-dehydro-6-deoxy-D-glucose => CDP-4-dehydro-3,6-dideoxy-D-glucose. CDP-4-dehydro-3,6-dideoxy-D-glucose + NAD+ + H2O <=> CDP-4-dehydro-6-deoxy-D-glucose + NADH + H+ (R03391, EC 1.17.1.1). Catalysed by CDP-4-dehydro-6-deoxyglucose reductase, E1: 138362257.
- CDP-4-dehydro-6-deoxy-D-glucose => CDP-4-dehydro-3,6-dideoxy-D-glucose. CDP-4-dehydro-3,6-dideoxy-D-glucose + NADP+ + H2O <=> CDP-4-dehydro-6-deoxy-D-glucose + NADPH + H+ (R03392, EC 1.17.1.1). Catalysed by CDP-4-dehydro-6-deoxyglucose reductase, E1: 138362257.
- D-Fructose 6-phosphate <=> D-Mannose 6-phosphate. D-Mannose 6-phosphate <=> D-Fructose 6-phosphate (R00772, EC 5.3.1.8). Catalysed by mannose-6-phosphate isomerase: Mpi (123770656).
- N-Acetyl-alpha-D-galactosamine 1-phosphate => UDP-N-acetyl-D-galactosamine. UTP + N-Acetyl-alpha-D-galactosamine 1-phosphate <=> Diphosphate + UDP-N-acetyl-D-galactosamine (R10183, EC 2.7.7.83). Catalysed by UDP-N-acetylglucosamine/UDP-N-acetylgalactosamine diphosphorylase: mmy.
- D-Mannose 6-phosphate => 3-Deoxy-D-glycero-D-galacto-non-2-ulopyranosonate 9-phosphate. Phosphoenolpyruvate + D-Mannose 6-phosphate + H2O <=> 3-Deoxy-D-glycero-D-galacto-non-2-ulopyranosonate 9-phosphate + Orthophosphate (R11439, EC 2.5.1.132). Catalysed by sialic acid synthase: NANS.
- 3-Deoxy-D-glycero-D-galacto-non-2-ulopyranosonate => CMP-3-deoxy-D-glycero-D-galacto-non-2-ulopyranosonate. CTP + 3-Deoxy-D-glycero-D-galacto-non-2-ulopyranosonate <=> Diphosphate + CMP-3-deoxy-D-glycero-D-galacto-non-2-ulopyranosonate (R11441, EC 2.7.7.92). Catalysed by N-acylneuraminate/3-deoxy-D-glycero-D-galacto-nononate cytidylyltransferase: Csas.
- N-Acetyl-D-glucosamine => N-Acetyl-D-glucosamine 6-phosphate. ATP + N-Acetyl-D-glucosamine <=> ADP + N-Acetyl-D-glucosamine 6-phosphate (R01201, EC 2.7.1.59). Catalysed by N-acetylglucosamine kinase: Nagk (123760323).
- UDP-glucose <=> UDP-alpha-D-galactose (R00291, EC 5.1.3.2). Catalysed by UDP-glucose 4-epimerase: Gale (123747104), 123766581.
- D-Fructose => D-Fructose 6-phosphate. ATP + D-Fructose <=> ADP + D-Fructose 6-phosphate (R00760, EC 2.7.1.1). Catalysed by hexokinase: 123769781, Hex-A.
- D-Glucosamine => D-Glucosamine 6-phosphate. ATP + D-Glucosamine <=> ADP + D-Glucosamine 6-phosphate (R01961, EC 2.7.1.1). Catalysed by hexokinase: 123769781, Hex-A.
- N-Acetyl-D-galactosamine => N-Acetyl-alpha-D-galactosamine 1-phosphate. N-Acetyl-D-galactosamine + ATP <=> N-Acetyl-alpha-D-galactosamine 1-phosphate + ADP (R08967, EC 2.7.1.157). Catalysed by N-acetylgalactosamine kinase: 123762092.

[Modules complete in this genome]
- UDP-Glc biosynthesis, Glc => UDP-Glc (M00549)
- UDP-Gal biosynthesis, Gal => UDP-Gal (M00554)
- UDP-GlcNAc biosynthesis, eukaryotes, Fru-6P => UDP-GlcNAc (M00892)
- GDP-L-Fuc biosynthesis, GDP-Man => GDP-L-Fuc (M01016)
- UDP-GlcNAc biosynthesis, GlcNAc => UDP-GlcNAc (M01003)
- GDP-Man biosynthesis, Man => GDP-Man (M01015)
- GDP-L-Fuc biosynthesis, L-Fuc => GDP-L-Fuc (M01001)
- GDP-Man biosynthesis, Fru-6P => GDP-Man (M01000)
